Metabolic pathways - Ewingella americana (part 6 of 9)
KEGG pathway eame01100
Organism: Ewingella americana (Prokaryotes > Bacteria > Enterobacteria > Ewingella)
Projected from a reference pathway through KEGG orthologs, so not all of it need apply to this organism.
Only part of this genome's gene assignments is listed here.

[Further reactions]
* (Gal)1 (GlcNAc)2 (S)1 <=> (Gal)1 (GlcNAc)1 (S)1. G13074 + H2O <=> G01391 + N-Acetyl-D-glucosamine (R07809, EC 3.2.1.52). Catalysed by hexosaminidase: GXP68_18970.
* (Gal)1 (GlcNAc)2 (S)2 <=> (Gal)1 (GlcNAc)1 (S)1. G13073 + H2O <=> G01391 + N-Acetyl-D-glucosamine 6-sulfate (R07810, EC 3.2.1.52). Catalysed by hexosaminidase: GXP68_18970.
* 7,8-Dihydroneopterin 3'-triphosphate <=> 6-Pyruvoyltetrahydropterin. 7,8-Dihydroneopterin 3'-triphosphate <=> 6-Pyruvoyltetrahydropterin + Triphosphate (R04286, EC 4.2.3.12). Catalysed by 6-pyruvoyltetrahydropterin/6-carboxytetrahydropterin synthase: queD.
* UDP-N-acetyl-alpha-D-glucosamine <=> UDP-N-acetyl-3-(1-carboxyvinyl)-D-glucosamine. Phosphoenolpyruvate + UDP-N-acetyl-alpha-D-glucosamine <=> UDP-N-acetyl-3-(1-carboxyvinyl)-D-glucosamine + Orthophosphate (R00660, EC 2.5.1.7). Catalysed by UDP-N-acetylglucosamine 1-carboxyvinyltransferase: murA (GXP68_18530).
* Ammonia <=> L-Glutamine. ATP + L-Glutamate + Ammonia <=> ADP + Orthophosphate + L-Glutamine (R00253, EC 6.3.1.2). Catalysed by glutamine synthetase: glnA (GXP68_20990).
* (2R)-3-Sulfolactate <=> 3-Sulfopyruvate. (2R)-3-Sulfolactate + NAD+ <=> 3-Sulfopyruvate + NADH + H+ (R07136, EC 1.1.1.37). Catalysed by malate dehydrogenase: mdh.
* L-Aspartate 4-semialdehyde <=> L-2,4-Diaminobutanoate. L-Glutamate + L-Aspartate 4-semialdehyde <=> 2-Oxoglutarate + L-2,4-Diaminobutanoate (R06977, EC 2.6.1.76). Catalysed by diaminobutyrate-2-oxoglutarate transaminase: GXP68_08285.
* O-Phospho-L-homoserine <=> L-Threonine. O-Phospho-L-homoserine + H2O <=> L-Threonine + Orthophosphate (R01466, EC 4.2.3.1). Catalysed by threonine synthase: thrC (GXP68_17750).
* Reduced FMN <=> FMN. Reduced FMN + NAD+ <=> FMN + NADH + H+ (R05705, EC 1.5.1.41). Catalysed by NAD(P)H-flavin reductase: fre (GXP68_19910).
* D-Galacturonate <=> D-Tagaturonate (R01983, EC 5.3.1.12). Catalysed by glucuronate isomerase: uxaC.
* 1-Dephospho-KDO2-lipid A <=> 1-PEtN-KDO2-lipid A. Phosphatidylethanolamine + 1-Dephospho-KDO2-lipid A <=> Diacylglycerol + 1-PEtN-KDO2-lipid A (R12202, EC 2.7.8.43). Catalysed by lipid A ethanolaminephosphotransferase: GXP68_12765.
* L-Serine <=> Pyruvate. L-Serine <=> Pyruvate + Ammonia (R00220, EC 4.3.1.17, 4.3.1.19). Catalysed by L-serine dehydratase: GXP68_07985, GXP68_17995; threonine dehydratase: ilvA.
* 3-Aminopropanal <=> beta-Alanine. 3-Aminopropanal + NAD+ + H2O <=> beta-Alanine + NADH + H+ (R00904, EC 1.2.1.3). Catalysed by aldehyde dehydrogenase (NAD+): GXP68_01935, GXP68_16080.
* 8-Amino-7-(carboxyamino)nonanoate <=> Dethiobiotin. 8-Amino-7-(carboxyamino)nonanoate + ATP <=> Dethiobiotin + ADP + Orthophosphate (R12934, EC 6.3.3.3). Catalysed by dethiobiotin synthetase: bioD.
* Decaprenol phosphate + UDP-N-acetyl-D-glucosamine <=> GlcNAc-pyrophosphoryldecaprenol. UDP-N-acetyl-D-glucosamine + Decaprenol phosphate <=> UMP + GlcNAc-pyrophosphoryldecaprenol (R12075, EC 2.7.8.35). Catalysed by UDP-GlcNAc:undecaprenyl-phosphate/decaprenyl-phosphate GlcNAc-1-phosphate transferase: wecA (GXP68_20385).
* S-Adenosyl-L-methionine <=> S-Adenosyl-L-homocysteine. S-Adenosyl-L-methionine + DNA cytosine <=> S-Adenosyl-L-homocysteine + 5-Methylcytosine in DNA (R04858, EC 2.1.1.37). Catalysed by DNA (cytosine-5)-methyltransferase 1: GXP68_05900, GXP68_22835.
* N4-Acetylaminobutanal <=> 4-Acetamidobutanoate. N4-Acetylaminobutanal + NAD+ + H2O <=> 4-Acetamidobutanoate + NADH + H+ (R05050, EC 1.2.1.3). Catalysed by aldehyde dehydrogenase (NAD+): GXP68_01935, GXP68_16080.
* D-arabino-Hex-3-ulose 6-phosphate <=> D-Fructose 6-phosphate (R05339, EC 5.3.1.27). Catalysed by 6-phospho-3-hexuloisomerase: GXP68_02485.
* Serotonin <=> N-Acetylserotonin. Acetyl-CoA + Serotonin <=> CoA + N-Acetylserotonin (R02911, EC 2.3.1.87). Catalysed by aralkylamine N-acetyltransferase: GXP68_21665.
* (S)-Malate <=> Pyruvate + CO2. (S)-Malate + NADP+ <=> Pyruvate + CO2 + NADPH + H+ (R00216, EC 1.1.1.40). Catalysed by malate dehydrogenase (oxaloacetate-decarboxylating)(NADP+): maeB (GXP68_05720).
* sn-Glycerol 3-phosphate <=> 1-Acyl-sn-glycerol 3-phosphate. sn-Glycerol 3-phosphate + Acyl-CoA <=> 1-Acyl-sn-glycerol 3-phosphate + CoA (R00851, EC 2.3.1.15). Catalysed by glycerol-3-phosphate O-acyltransferase: plsB (GXP68_01780).
* 1-Acyl-sn-glycerol 3-phosphate <=> Phosphatidate. Phosphatidate + CoA <=> 1-Acyl-sn-glycerol 3-phosphate + Acyl-CoA (R02241, EC 2.3.1.51). Catalysed by 1-acyl-sn-glycerol-3-phosphate acyltransferase: GXP68_02285.
* dTDP-4-oxo-6-deoxy-D-glucose <=> dTDP-4-dehydro-beta-L-rhamnose (R06514, EC 5.1.3.13). Catalysed by dTDP-4-dehydrorhamnose 3,5-epimerase: rfbC (GXP68_11755).
* 2,5-Dioxopentanoate <=> 2-Oxoglutarate. 2,5-Dioxopentanoate + NADP+ + H2O <=> 2-Oxoglutarate + NADPH + H+ (R00264, EC 1.2.1.3). Catalysed by aldehyde dehydrogenase (NAD+): GXP68_01935, GXP68_16080.
* (S)-1-Pyrroline-5-carboxylate <=> L-Proline. L-Proline + NAD+ <=> (S)-1-Pyrroline-5-carboxylate + NADH + H+ (R01248, EC 1.5.1.2). Catalysed by pyrroline-5-carboxylate reductase: GXP68_02755.
* 1,6-Anhydro-N-acetyl-beta-muramate <=> N-Acetylmuramic acid 6-phosphate. ATP + 1,6-Anhydro-N-acetyl-beta-muramate + H2O <=> ADP + N-Acetylmuramic acid 6-phosphate (R12755, EC 2.7.1.170). Catalysed by anhydro-N-acetylmuramic acid kinase: anmK (GXP68_08590).
* Succinate semialdehyde <=> Succinate. Succinate semialdehyde + NAD+ + H2O <=> Succinate + NADH + H+ (R00713, EC 1.2.1.16). Catalysed by succinate-semialdehyde dehydrogenase / glutarate-semialdehyde dehydrogenase: GXP68_14495, GXP68_18700, GXP68_21260, GXP68_22455, GXP68_23010, GXP68_23015.
* Succinate semialdehyde <=> Succinate. Succinate semialdehyde + NADP+ + H2O <=> Succinate + NADPH + H+ (R00714, EC 1.2.1.16, 1.2.1.79). Catalysed by succinate-semialdehyde dehydrogenase / glutarate-semialdehyde dehydrogenase: GXP68_14495, GXP68_18700, GXP68_21260, GXP68_22455, GXP68_23010, GXP68_23015.
* Prephenate <=> L-Arogenate. Oxaloacetate + L-Arogenate <=> L-Aspartate + Prephenate (R01731, EC 2.6.1.57). Catalysed by aromatic-amino-acid transaminase: GXP68_01885.
* alpha-D-Glucose 6-phosphate <=> D-Glucose 1-phosphate. D-Glucose 1-phosphate <=> alpha-D-Glucose 6-phosphate (R00959, EC 5.4.2.2). Catalysed by phosphoglucomutase: pgm.
* Pectin <=> Pectate. Pectin + n H2O <=> n Methanol + Pectate (R02362, EC 3.1.1.11). Catalysed by pectinesterase: GXP68_14690.
* 4,5-Dihydroxyphthalate <=> 3,4-Dihydroxybenzoate. 4,5-Dihydroxyphthalate <=> 3,4-Dihydroxybenzoate + CO2 (R01635, EC 4.1.1.55). Catalysed by 4,5-dihydroxyphthalate decarboxylase: GXP68_15290.
* L-Ornithine <=> D-Ornithine (R00672, EC 5.1.1.10). Catalysed by amino-acid racemase: GXP68_06195.
* L-Arogenate <=> L-Phenylalanine. L-Arogenate <=> L-Phenylalanine + H2O + CO2 (R00691, EC 4.2.1.51). Catalysed by chorismate mutase / prephenate dehydratase: pheA.
* UDP-glucuronate <=> UDP-D-galacturonate (R01385, EC 5.1.3.6). Catalysed by UDP-glucuronate 4-epimerase: GXP68_08765.
* Hexadecanoic acid <=> Palmitoyl-CoA. ATP + Hexadecanoic acid + CoA <=> AMP + Palmitoyl-CoA + Diphosphate (R01280, EC 6.2.1.3). Catalysed by long-chain-fatty-acid---CoA ligase: GXP68_17505.
* Ubiquinone + NADH + H+ => Ubiquinol + NAD+. Ubiquinone + NADH + H+ + 4 H+ <=> Ubiquinol + NAD+ + 4 H+ (R11945, EC 7.1.1.2). Catalysed by NADH-quinone oxidoreductase subunit B: GXP68_06695; NADH-quinone oxidoreductase subunit E: nuoE (GXP68_06705); NADH-quinone oxidoreductase subunit F: nuoF (GXP68_06710); NADH-quinone oxidoreductase subunit G: nuoG (GXP68_06715); NADH-quinone oxidoreductase subunit H: nuoH (GXP68_06720); NADH-quinone oxidoreductase subunit I: nuoI (GXP68_06725); NADH-quinone oxidoreductase subunit J: nuoJ (GXP68_06730); NADH-quinone oxidoreductase subunit K: nuoK (GXP68_06735); NADH-quinone oxidoreductase subunit L: nuoL (GXP68_06740); NADH-quinone oxidoreductase subunit M: nuoM (GXP68_06745); NADH-quinone oxidoreductase subunit N: nuoN (GXP68_06750); NADH-quinone oxidoreductase subunit C/D: nuoC (GXP68_06700).
* D-Ribose 5-phosphate <=> 5-Phospho-alpha-D-ribose 1-diphosphate. ATP + D-Ribose 5-phosphate <=> AMP + 5-Phospho-alpha-D-ribose 1-diphosphate (R01049, EC 2.7.6.1). Catalysed by ribose-phosphate pyrophosphokinase: GXP68_09430.
* 2-Oxoadipate <=> Glutaryl-CoA. 2-Oxoadipate + CoA + NAD+ <=> Glutaryl-CoA + CO2 + NADH + H+ (R01933, EC 1.2.1.-). Catalysed by dihydrolipoyl dehydrogenase: lpdA; 2-oxoglutarate dehydrogenase E2 component (dihydrolipoamide succinyltransferase): odhB.
* Malonyl-[acyl-carrier protein] + Hexadecanoyl-[acp] <=> 3-Oxostearoyl-[acp]. Hexadecanoyl-[acp] + Malonyl-[acyl-carrier protein] <=> 3-Oxostearoyl-[acp] + Acyl-carrier protein + CO2 (R07762, EC 2.3.1.179, 2.3.1.41). Catalysed by 3-oxoacyl-[acyl-carrier-protein] synthase I: fabB, GXP68_16385; 3-oxoacyl-[acyl-carrier-protein] synthase II: fabF, GXP68_11570, GXP68_16370.
* 3-Oxostearoyl-[acp] <=> (3R)-3-Hydroxyoctadecanoyl-[acyl-carrier protein]. 3-Oxostearoyl-[acp] + NADPH + H+ <=> (3R)-3-Hydroxyoctadecanoyl-[acyl-carrier protein] + NADP+ (R07763, EC 1.1.1.100). Catalysed by 3-oxoacyl-[acyl-carrier protein] reductase: GXP68_01875, GXP68_01950, GXP68_04200, fabG, GXP68_10030, GXP68_11555, GXP68_22470.
* (3R)-3-Hydroxyoctadecanoyl-[acyl-carrier protein] <=> (2E)-Octadecenoyl-[acp]. (3R)-3-Hydroxyoctadecanoyl-[acyl-carrier protein] <=> (2E)-Octadecenoyl-[acp] + H2O (R07764, EC 2.3.1.-, 4.2.1.-). Catalysed by 3-hydroxyacyl-[acyl-carrier-protein] dehydratase: fabZ.
* Octanoic acid <=> [Lipoyl-carrier protein E2]-N6-octanoyl-L-lysine. ATP + Octanoic acid + Lipoyl-carrier protein E2 <=> [Lipoyl-carrier protein E2]-N6-octanoyl-L-lysine + AMP + Diphosphate (R12429, EC 6.3.1.20). Catalysed by lipoate---protein ligase: GXP68_08350.
* Retinol <=> Retinal. Retinol + NAD+ <=> Retinal + NADH + H+ (R02124, EC 1.1.1.1). Catalysed by S-(hydroxymethyl)glutathione dehydrogenase / alcohol dehydrogenase: GXP68_13975.
* CoA <=> Acyl-carrier protein. CoA + Apo-[acyl-carrier protein] <=> Adenosine 3',5'-bisphosphate + Acyl-carrier protein (R01625, EC 2.7.8.7, 2.7.8.-). Catalysed by holo-[acyl-carrier protein] synthase: GXP68_04160; 4'-phosphopantetheinyl transferase: GXP68_16365.
* Acyl-carrier protein <=> Pantetheine 4'-phosphate. Acyl-carrier protein + H2O <=> Pantetheine 4'-phosphate + Apo-[acyl-carrier protein] (R01623, EC 3.1.4.14). Catalysed by acyl carrier protein phosphodiesterase: GXP68_04410.
* Pantetheine 4'-phosphate <=> Dephospho-CoA. Dephospho-CoA + H2O <=> Pantetheine 4'-phosphate + AMP (R03036, EC 3.6.1.9). Catalysed by nucleoside triphosphate diphosphatase: mazG (GXP68_17065).
* (S)-3-Hydroxybutanoyl-CoA <=> (R)-3-Hydroxybutanoyl-CoA (R03276, EC 5.1.2.3). Catalysed by 3-hydroxyacyl-CoA dehydrogenase / enoyl-CoA hydratase / 3-hydroxybutyryl-CoA epimerase: fadJ; 3-hydroxyacyl-CoA dehydrogenase / enoyl-CoA hydratase / 3-hydroxybutyryl-CoA epimerase / enoyl-CoA isomerase: fadB.
* Crotonoyl-CoA <=> Butanoyl-CoA. Butanoyl-CoA + NAD+ <=> Crotonoyl-CoA + NADH + H+ (R01171, EC 1.3.1.44). Catalysed by enoyl-[acyl-carrier protein] reductase / trans-2-enoyl-CoA reductase (NAD+): GXP68_07370.
* Propanoyl-CoA <=> Propanoyl phosphate. Propanoyl-CoA + Orthophosphate <=> Propanoyl phosphate + CoA (R00921, EC 2.3.1.8). Catalysed by phosphate acetyltransferase: pta.
* Propanoyl-CoA <=> 2-Methylacetoacetyl-CoA. Propanoyl-CoA + Acetyl-CoA <=> CoA + 2-Methylacetoacetyl-CoA (R00927, EC 2.3.1.16). Catalysed by acetyl-CoA acyltransferase: fadI, fadA.
* 2-Chloro-3-oxoadipate <=> 2,5-Dichloro-4-oxohex-2-enedioate. 2,5-Dichloro-4-oxohex-2-enedioate + 2 NADH + 2 H+ <=> 2-Chloro-3-oxoadipate + Hydrochloric acid + 2 NAD+ (R06848, EC 1.3.1.32). Catalysed by maleylacetate reductase: GXP68_22270.
* 2,5-Dichloro-4-oxohex-2-enedioate <=> 2,5-Dichloro-carboxymethylenebut-2-en-4-olide. 2,5-Dichloro-carboxymethylenebut-2-en-4-olide + H2O <=> 2,5-Dichloro-4-oxohex-2-enedioate (R06835, EC 3.1.1.45). Catalysed by carboxymethylenebutenolidase: GXP68_19990.
* Fumarate <=> L-Aspartate. L-Aspartate <=> Fumarate + Ammonia (R00490, EC 4.3.1.1). Catalysed by aspartate ammonia-lyase: aspA (GXP68_19605).
* L-Glutamate <=> L-Glutamine. L-Glutamine + H2O <=> L-Glutamate + Ammonia (R00256, EC 3.5.1.2, 6.3.5.5). Catalysed by glutaminase: glsB (GXP68_02720); carbamoyl-phosphate synthase large subunit: carB; carbamoyl-phosphate synthase small subunit: carA.
* 2-Oxoglutaramate <=> 2-Oxoglutarate. 2-Oxoglutaramate + H2O <=> 2-Oxoglutarate + Ammonia (R00269, EC 3.5.1.3). Catalysed by omega-amidase: GXP68_16210.
* L-Glutamate <=> D-Glutamate (R00260, EC 5.1.1.3). Catalysed by glutamate racemase: murI (GXP68_20515).
* 2-Oxoglutarate <=> L-Glutamate. 2 L-Glutamate + NADP+ <=> L-Glutamine + 2-Oxoglutarate + NADPH + H+ (R00114, EC 1.4.1.13). Catalysed by glutamate synthase (NADPH) large chain: gltB; glutamate synthase (NADPH) small chain: GXP68_18475.
* L-Glutamate <=> (S)-1-Pyrroline-5-carboxylate. (S)-1-Pyrroline-5-carboxylate + NAD+ + 2 H2O <=> L-Glutamate + NADH + H+ (R00707, EC 1.2.1.88). Catalysed by RHH-type transcriptional regulator, proline utilization regulon repressor / proline dehydrogenase / delta 1-pyrroline-5-carboxylate dehydrogenase: putA.
* Glyoxylate <=> 2-Hydroxy-3-oxopropanoate. 2 Glyoxylate <=> 2-Hydroxy-3-oxopropanoate + CO2 (R00013, EC 4.1.1.47). Catalysed by tartronate-semialdehyde synthase: gcl (GXP68_18195).
* Glyoxylate <=> Glycolate. Glycolate + NADP+ <=> Glyoxylate + NADPH + H+ (R00465, EC 1.1.1.79). Catalysed by glyoxylate/hydroxypyruvate/2-ketogluconate reductase: ghrB; glyoxylate/hydroxypyruvate reductase: ghrA.
* (4R)-4-Hydroxy-2-oxoglutarate <=> L-erythro-4-Hydroxyglutamate. L-erythro-4-Hydroxyglutamate + 2-Oxoglutarate <=> (4R)-4-Hydroxy-2-oxoglutarate + L-Glutamate (R05052, EC 2.6.1.1). Catalysed by aspartate aminotransferase: GXP68_13605.
* L-erythro-4-Hydroxyglutamate <=> L-1-Pyrroline-3-hydroxy-5-carboxylate. L-1-Pyrroline-3-hydroxy-5-carboxylate + NAD+ + 2 H2O <=> L-erythro-4-Hydroxyglutamate + NADH + H+ (R04444, EC 1.2.1.88). Catalysed by RHH-type transcriptional regulator, proline utilization regulon repressor / proline dehydrogenase / delta 1-pyrroline-5-carboxylate dehydrogenase: putA.
* L-erythro-4-Hydroxyglutamate <=> L-1-Pyrroline-3-hydroxy-5-carboxylate. L-1-Pyrroline-3-hydroxy-5-carboxylate + NADP+ + 2 H2O <=> L-erythro-4-Hydroxyglutamate + NADPH + H+ (R04445, EC 1.2.1.88). Catalysed by RHH-type transcriptional regulator, proline utilization regulon repressor / proline dehydrogenase / delta 1-pyrroline-5-carboxylate dehydrogenase: putA.
* L-erythro-4-Hydroxyglutamate <=> L-4-Hydroxyglutamate semialdehyde. L-erythro-4-Hydroxyglutamate + NADH + H+ <=> L-4-Hydroxyglutamate semialdehyde + NAD+ + H2O (R05051, EC 1.2.1.88). Catalysed by RHH-type transcriptional regulator, proline utilization regulon repressor / proline dehydrogenase / delta 1-pyrroline-5-carboxylate dehydrogenase: putA.
* Pyridoxine <=> Pyridoxine phosphate. ATP + Pyridoxine <=> ADP + Pyridoxine phosphate (R01909, EC 2.7.1.35). Catalysed by pyridoxine kinase: pdxY (GXP68_08610).
* Hydroxypyruvate <=> 2-Hydroxy-3-oxopropanoate (R01394, EC 5.3.1.22). Catalysed by hydroxypyruvate isomerase: hyi (GXP68_18200).
* Glycine <=> L-2-Amino-3-oxobutanoic acid. Acetyl-CoA + Glycine <=> CoA + L-2-Amino-3-oxobutanoic acid (R00371, EC 2.3.1.29). Catalysed by glycine C-acetyltransferase: GXP68_20775.
* Glycine <=> L-Threonine. L-Threonine <=> Glycine + Acetaldehyde (R00751, EC 4.1.2.48). Catalysed by threonine aldolase: ltaE (GXP68_13870).
* Ammonia <=> Hydroxylamine. Ammonia + NAD+ + H2O <=> Hydroxylamine + NADH + H+ (R00143, EC 1.7.99.1). Catalysed by hydroxylamine reductase: hcp (GXP68_13855).
* Ammonia <=> Carbamoyl phosphate. ATP + Ammonia + HCO3- <=> ADP + Carbamoyl phosphate + H2O (R00150, EC 2.7.2.2). Catalysed by carbamate kinase: GXP68_18245.
* Carbamoyl phosphate + Oxamate <=> Oxalureate. Carbamoyl phosphate + Oxamate <=> Orthophosphate + Oxalureate (R02937, EC 2.1.3.5). Catalysed by oxamate carbamoyltransferase: GXP68_16270; oxamate carbamoyltransferase subunit AllF: fdrA (GXP68_18230).
* Acetate <=> Acetyl adenylate. ATP + Acetate <=> Diphosphate + Acetyl adenylate (R00316, EC 6.2.1.1). Catalysed by acetyl-CoA synthetase: acs.
* Acetyl adenylate <=> Acetyl-CoA. Acetyl adenylate + CoA <=> AMP + Acetyl-CoA (R00236, EC 6.2.1.1). Catalysed by acetyl-CoA synthetase: acs.
* Acetaldehyde <=> Acetate. Acetaldehyde + NAD+ + H2O <=> Acetate + NADH + H+ (R00710, EC 1.2.1.3). Catalysed by aldehyde dehydrogenase (NAD+): GXP68_01935, GXP68_16080.
* Acetaldehyde <=> Acetate. Acetaldehyde + NADP+ + H2O <=> Acetate + NADPH + H+ (R00711, EC 1.2.1.-). Catalysed by aldehyde dehydrogenase: GXP68_00220.
* Methylphosphonate <=> alpha-D-Ribose 1-methylphosphonate 5-triphosphate. ATP + Methylphosphonate <=> alpha-D-Ribose 1-methylphosphonate 5-triphosphate + Adenine (R10185, EC 2.7.8.37). Catalysed by alpha-D-ribose 1-methylphosphonate 5-triphosphate synthase subunit PhnL: phnL (GXP68_19045); alpha-D-ribose 1-methylphosphonate 5-triphosphate synthase subunit PhnI: GXP68_19030; alpha-D-ribose 1-methylphosphonate 5-triphosphate synthase subunit PhnH: phnH (GXP68_19025); alpha-D-ribose 1-methylphosphonate 5-triphosphate synthase subunit PhnG: phnG (GXP68_19020).
* alpha-D-Ribose 1-methylphosphonate 5-triphosphate <=> alpha-D-Ribose 1-methylphosphonate 5-phosphate. alpha-D-Ribose 1-methylphosphonate 5-triphosphate + H2O <=> alpha-D-Ribose 1-methylphosphonate 5-phosphate + Diphosphate (R10186, EC 3.6.1.63). Catalysed by alpha-D-ribose 1-methylphosphonate 5-triphosphate diphosphatase: phnM (GXP68_19050).
* alpha-D-Ribose 1-methylphosphonate 5-phosphate <=> alpha-D-Ribose 1,2-cyclic phosphate 5-phosphate. alpha-D-Ribose 1-methylphosphonate 5-phosphate + S-Adenosyl-L-methionine + Reduced acceptor <=> alpha-D-Ribose 1,2-cyclic phosphate 5-phosphate + Methane + L-Methionine + 5'-Deoxyadenosine + Acceptor (R10204, EC 4.7.1.1). Catalysed by alpha-D-ribose 1-methylphosphonate 5-phosphate C-P lyase: GXP68_19035.
* alpha-D-Ribose 1,2-cyclic phosphate 5-phosphate <=> D-Ribose 1,5-bisphosphate. alpha-D-Ribose 1,2-cyclic phosphate 5-phosphate + H2O <=> D-Ribose 1,5-bisphosphate (R10205, EC 3.1.4.55). Catalysed by phosphoribosyl 1,2-cyclic phosphate phosphodiesterase: phnP (GXP68_19065).
* D-Ribose 1,5-bisphosphate <=> 5-Phospho-alpha-D-ribose 1-diphosphate. D-Ribose 1,5-bisphosphate + ATP <=> 5-Phospho-alpha-D-ribose 1-diphosphate + ADP (R06836, EC 2.7.4.23). Catalysed by ribose 1,5-bisphosphokinase: phnN (GXP68_19055).
* Pyruvate <=> Acetyl-CoA. Acetyl-CoA + Formate <=> CoA + Pyruvate (R00212, EC 2.3.1.54). Catalysed by formate C-acetyltransferase: pflB (GXP68_13730).
* Pyruvate <=> (S)-Lactate. (S)-Lactate + NAD+ <=> Pyruvate + NADH + H+ (R00703, EC 1.1.1.27). Catalysed by L-lactate dehydrogenase: GXP68_04980.
* Pyruvate <=> (R)-Lactate. (R)-Lactate + NAD+ <=> Pyruvate + NADH + H+ (R00704, EC 1.1.1.28). Catalysed by D-lactate dehydrogenase (quinone): dld (GXP68_03200), dld (GXP68_14520); D-lactate dehydrogenase: GXP68_10230.
* Pyruvate <=> L-Cysteine. L-Cysteine + H2O <=> Hydrogen sulfide + Pyruvate + Ammonia (R00782, EC 4.4.1.13). Catalysed by cysteine-S-conjugate beta-lyase: metC; cysteine-S-conjugate beta-lyase: GXP68_09560, GXP68_10810.
* L-Cystine <=> Thiocysteine. L-Cystine + H2O <=> Pyruvate + Ammonia + Thiocysteine (R02408, EC 4.4.1.13). Catalysed by cysteine-S-conjugate beta-lyase: metC; cysteine-S-conjugate beta-lyase: GXP68_09560, GXP68_10810.
* L-Cysteate <=> 3-Sulfopyruvate. L-Cysteate + 2-Oxoglutarate <=> 3-Sulfopyruvate + L-Glutamate (R02433, EC 2.6.1.1). Catalysed by aspartate aminotransferase: GXP68_13605.
* L-Cysteate <=> Pyruvate. L-Cysteate + H2O <=> Pyruvate + HSO3- + Ammonia (R07634, EC 4.4.1.25). Catalysed by L-cysteate sulfo-lyase: GXP68_22095.
* D-Alanine <=> D-Alanyl-D-alanine. ATP + 2 D-Alanine <=> ADP + Orthophosphate + D-Alanyl-D-alanine (R01150, EC 6.3.2.4). Catalysed by D-alanine-D-alanine ligase: ddlA (GXP68_14485), GXP68_17430.
* Pyruvate <=> Mercaptopyruvate. Mercaptopyruvate + Thioredoxin <=> Hydrogen sulfide + Pyruvate + Thioredoxin disulfide (R03105, EC 2.8.1.2). Catalysed by thiosulfate/3-mercaptopyruvate sulfurtransferase: sseA (GXP68_04250), GXP68_22085.
* L-Cysteine <=> D-Cysteine (R00903, EC 5.1.1.10). Catalysed by amino-acid racemase: GXP68_06195.
* D-Cysteine <=> Pyruvate. D-Cysteine + H2O <=> Hydrogen sulfide + Ammonia + Pyruvate (R01874, EC 4.4.1.15). Catalysed by D-cysteine desulfhydrase: GXP68_11120.
* Pyruvate <=> Acetate. Pyruvate + Ubiquinone + H2O <=> Acetate + Ubiquinol + CO2 (R03145, EC 1.2.5.1). Catalysed by pyruvate dehydrogenase (quinone): poxB (GXP68_13865).
* 3-Sulfinylpyruvate <=> 3-Sulfino-L-alanine. 3-Sulfino-L-alanine + 2-Oxoglutarate <=> 3-Sulfinylpyruvate + L-Glutamate (R02619, EC 2.6.1.1). Catalysed by aspartate aminotransferase: GXP68_13605.
* L-Cysteine + [Enzyme]-cysteine <=> [Enzyme]-S-sulfanylcysteine. [Enzyme]-cysteine + L-Cysteine <=> [Enzyme]-S-sulfanylcysteine + L-Alanine (R07460, EC 2.8.1.7). Catalysed by cysteine desulfurase: GXP68_15600.
* Pyruvate <=> (R)-Lactate. (R)-Lactate + Quinone <=> Pyruvate + Hydroquinone (R11591, EC 1.1.5.12). Catalysed by D-lactate dehydrogenase (quinone): dld.
* Mercaptopyruvate <=> L-Cysteine. L-Cysteine + 2-Oxoglutarate <=> Mercaptopyruvate + Glutamate (R00896, EC 2.6.1.1). Catalysed by aspartate aminotransferase: GXP68_13605.
* Phosphoenolpyruvate <=> Pyruvate. Nucleoside triphosphate + Pyruvate <=> NDP + Phosphoenolpyruvate (R02320, EC 2.7.1.40). Catalysed by pyruvate kinase: pykF, pyk.
* Oxaloacetate <=> L-Aspartate. L-Aspartate + H2O + Oxygen <=> Oxaloacetate + Ammonia + Hydrogen peroxide (R00357, EC 1.4.3.16). Catalysed by L-aspartate oxidase: nadB.
* 2-Oxoglutarate <=> Succinyl-CoA. 2-Oxoglutarate + CoA + NAD+ <=> Succinyl-CoA + CO2 + NADH + H+ (R08549, EC 1.2.1.105). Catalysed by 2-oxoglutarate dehydrogenase E1 component: sucA; dihydrolipoyl dehydrogenase: lpdA; 2-oxoglutarate dehydrogenase E2 component (dihydrolipoamide succinyltransferase): odhB.
* D-Glutamate <=> D-Glutamine. D-Glutamine + H2O <=> D-Glutamate + Ammonia (R01579, EC 3.5.1.2). Catalysed by glutaminase: glsB.
* L-Glutamine <=> D-Glutamine (R00579, EC 5.1.1.10). Catalysed by amino-acid racemase: GXP68_06195.
* Long-chain acyl-[acyl-carrier protein] <=> 5'-Methylthioadenosine. Acyl-[acyl-carrier protein] + S-Adenosyl-L-methionine <=> Acyl-carrier protein + 5'-Methylthioadenosine + N-Acyl-L-homoserine lactone (R08940, EC 2.3.1.184). Catalysed by acyl homoserine lactone synthase: GXP68_13300.
* 5'-Methylthioadenosine <=> 5'-S-Methyl-5'-thioinosine. 5'-Methylthioadenosine + H2O <=> 5'-S-Methyl-5'-thioinosine + Ammonia (R09660, EC 3.5.4.31). Catalysed by 5-methylthioadenosine/S-adenosylhomocysteine deaminase: GXP68_01290.
* Succinate semialdehyde <=> 2,4-Dihydroxyhept-2-enedioate. Succinate semialdehyde + Pyruvate <=> 2,4-Dihydroxyhept-2-enedioate (R01647, EC 4.1.2.52). Catalysed by 4-hydroxy-2-oxoheptanedioate aldolase: GXP68_05020.
* 2-Methylprop-2-enoyl-CoA <=> (S)-3-Hydroxyisobutyryl-CoA. 2-Methylprop-2-enoyl-CoA + H2O <=> (S)-3-Hydroxyisobutyryl-CoA (R04224, EC 4.2.1.17). Catalysed by 3-hydroxyacyl-CoA dehydrogenase / enoyl-CoA hydratase / 3-hydroxybutyryl-CoA epimerase: fadJ; 3-hydroxyacyl-CoA dehydrogenase / enoyl-CoA hydratase / 3-hydroxybutyryl-CoA epimerase / enoyl-CoA isomerase: fadB.
* (S)-Methylmalonate semialdehyde <=> Methylmalonate. (S)-Methylmalonate semialdehyde + NAD+ + H2O <=> Methylmalonate + NADH + H+ (R03869, EC 1.2.1.3). Catalysed by aldehyde dehydrogenase (NAD+): GXP68_01935, GXP68_16080.
* (9Z,12Z,15Z)-Octadecatrienoic acid <=> Phosphatidylcholine. Phosphatidylcholine + H2O <=> 1-Acyl-sn-glycero-3-phosphocholine + (9Z,12Z,15Z)-Octadecatrienoic acid (R07859, EC 3.1.1.4). Catalysed by phospholipase A1/A2: pldA (GXP68_20225).
* (9Z,12Z,15Z)-Octadecatrienoic acid <=> Phosphatidylcholine. Phosphatidylcholine + H2O <=> 2-Acyl-sn-glycero-3-phosphocholine + (9Z,12Z,15Z)-Octadecatrienoic acid (R07860, EC 3.1.1.32). Catalysed by phospholipase A1/A2: pldA.
* D-Phenylalanine <=> Phenylpyruvate. D-Phenylalanine + H2O + Quinone <=> Phenylpyruvate + Ammonia + Hydroquinone (R01374, EC 1.4.5.1). Catalysed by D-amino-acid dehydrogenase: GXP68_09790.
* Benzene-1,2,4-triol <=> 2-Maleylacetate. Benzene-1,2,4-triol + Oxygen <=> 2-Maleylacetate (R03891, EC 1.13.11.37). Catalysed by hydroxyquinol 1,2-dioxygenase: GXP68_22265.
* Benzene-1,2,4-triol <=> 3-Hydroxy-cis,cis-muconate. Benzene-1,2,4-triol + Oxygen <=> 3-Hydroxy-cis,cis-muconate (R04061, EC 1.13.11.37). Catalysed by hydroxyquinol 1,2-dioxygenase: GXP68_22265.
* 3-Fumarylpyruvate <=> Fumarate + Pyruvate. 3-Fumarylpyruvate + H2O <=> Fumarate + Pyruvate (R01085, EC 3.7.1.20). Catalysed by fumarylpyruvate hydrolase: GXP68_11885.
* L-Phenylalanine <=> N-Acetyl-L-phenylalanine. Acetyl-CoA + L-Phenylalanine <=> CoA + N-Acetyl-L-phenylalanine (R00693, EC 2.3.1.53). Catalysed by L-phenylalanine/L-methionine N-acetyltransferase: GXP68_00795.
* L-Phenylalanine <=> 2-Phenylacetamide. L-Phenylalanine + Oxygen <=> 2-Phenylacetamide + CO2 (R00698, EC 1.11.1.21). Catalysed by catalase-peroxidase: katG (GXP68_12145).
* Mandelonitrile <=> Prunasin. Prunasin + H2O <=> Mandelonitrile + D-Glucose (R02558, EC 3.2.1.21). Catalysed by beta-glucosidase: bglX (GXP68_18910); beta-glucosidase: GXP68_18480.
* Prunasin <=> Amygdalin. Prunasin + D-Glucose <=> Amygdalin + H2O (R02985, EC 3.2.1.21). Catalysed by beta-glucosidase: bglX; beta-glucosidase: GXP68_18480.
* Quercetin <=> Isoquercitrin. Isoquercitrin + H2O <=> Quercetin + beta-D-Glucose (R13065, EC 3.2.1.21). Catalysed by beta-glucosidase: bglX; beta-glucosidase: GXP68_18480.
* 4-Coumaryl alcohol <=> p-Hydroxyphenyl lignin (R04007, EC 1.11.1.21). Catalysed by catalase-peroxidase: katG.
* Coniferyl alcohol <=> Guaiacyl lignin (R02596, EC 1.11.1.21). Catalysed by catalase-peroxidase: katG.
* Sinapyl alcohol <=> Syringyl lignin (R03919, EC 1.11.1.21). Catalysed by catalase-peroxidase: katG.
* Itaconate <=> Itaconyl-CoA. ATP + Itaconate + CoA <=> ADP + Orthophosphate + Itaconyl-CoA (R02404, EC 6.2.1.5). Catalysed by succinyl-CoA synthetase alpha subunit: sucD; succinyl-CoA synthetase beta subunit: sucC.
* Glycerone phosphate <=> Methylglyoxal. Glycerone phosphate <=> Methylglyoxal + Orthophosphate (R01016, EC 4.2.3.3). Catalysed by methylglyoxal synthase: GXP68_13460.
* GTP <=> GMP. GTP + H2O <=> GMP + Diphosphate (R00426, EC 3.6.1.9). Catalysed by nucleoside triphosphate diphosphatase: mazG.
* GTP <=> Guanosine 3'-diphosphate 5'-triphosphate. ATP + GTP <=> AMP + Guanosine 3'-diphosphate 5'-triphosphate (R00429, EC 2.7.6.5). Catalysed by GTP pyrophosphokinase: relA (GXP68_17070); GTP diphosphokinase / guanosine-3',5'-bis(diphosphate) 3'-diphosphatase: spoT (GXP68_20935).
* Guanosine 3'-diphosphate 5'-triphosphate <=> Guanosine 3',5'-bis(diphosphate). Guanosine 3'-diphosphate 5'-triphosphate + H2O <=> Guanosine 3',5'-bis(diphosphate) + Orthophosphate (R03409, EC 3.6.1.11, 3.6.1.40). Catalysed by exopolyphosphatase / guanosine-5'-triphosphate,3'-diphosphate pyrophosphatase: ppx (GXP68_05550), GXP68_15340, gppA (GXP68_20405).
